AGORA2 Enterococcus faecalis T5: Aminosugar metabolism
Organism: Enterococcus faecalis T5
11 reactions and 14 genes.

1. N-Acetylglucosamine Kinase (ACGAMK), EC 2.7.1.59
   N-acetyl-D-glucosamine + ATP -> N-acetyl-D-glucosamine 6-phosphate(2-) + ADP + H+  (cytosol)

2. N-Acetylglucosamine-6-Phosphate Deacetylase (AGDC), EC 3.5.1.25
   N-acetyl-D-glucosamine 6-phosphate(2-) + H2O -> Acetate + D-Glucosamine 6-phosphate  (cytosol)
   Genes: nagA [WMS_RS10140]

3. Glucosamine-6-Phosphate Deaminase (G6PDA), EC 3.5.99.6
   D-Glucosamine 6-phosphate + H2O -> D-Fructose 6-phosphate + Ammonium  (cytosol)
   Genes: nagB [WMS_RS06070] or WMS_RS05995

4. Glutamine-Fructose-6-Phosphate Transaminase (GF6PTA), EC 2.6.1.16
   D-Fructose 6-phosphate + L-glutamine -> D-Glucosamine 6-phosphate + L-glutamate  (cytosol)
   Genes: 1169293.3.1866.peg or 1169293.3.1992.peg

5. UDP-N-Acetylglucosamine Diphosphorylase (UAGDP), EC 2.7.7.23
   N-Acetyl-D-glucosamine 1-phosphate + H+ + UTP -> Diphosphate + UDP-N-acetyl-alpha-D-glucosamine(2-)  (cytosol)
   Genes: 1169293.3.284_5_4.peg

6. UDP-N-acetylglucosamine 2-epimerase (UAG2E), EC 5.1.3.14
   UDP-N-acetyl-alpha-D-glucosamine(2-) <-> UDP-N-acetyl-D-mannosamine  (cytosol)
   Genes: wecB [WMS_RS16025]

7. beta-1,4-N-acetylmannosaminyltransferase (UACMAMAT), EC 2.4.1.187
   UDP-N-acetyl-D-mannosamine + Undecaprenyl diphospho N-acetyl-glucosamine <-> N-Acetyl-beta-D-mannosaminyl-1,4-N-acetyl-D- glucosaminyldiphosphoundecaprenol + H+ + UDP  (cytosol)
   Genes: WMS_RS09445

8. UDP-N-acetyl-D-glucosamine 2-epimerase (Hydrolysis) (UAG2EMA), EC 3.2.1.183, 5.1.3.14, 5.1.3.7
   H2O + UDP-N-acetyl-alpha-D-glucosamine(2-) <-> N-acetyl-D-mannosamine + H+ + UDP  (cytosol)
   Genes: wecB [WMS_RS16025]

9. UDP-N-Acetylglucosamine 4-Epimerase (UAG4E), EC 5.1.3.7
   UDP-N-acetyl-alpha-D-glucosamine(2-) <-> UDP-N-acetyl-D-galactosamine(2-)  (cytosol)
   Genes: WMS_RS13385 or galE [WMS_RS15635] or galE [WMS_RS08950] or WMS_RS06210

10. UDP-N-acetylglucosamine 1-carboxyvinyltransferase (EC 2.5.1.7) (UAGCVT_r)
   Phosphoenolpyruvate + UDP-N-acetyl-alpha-D-glucosamine(2-) <-> phosphate + UDP-N-acetyl-3-O-(1-carboxyvinyl)-D-glucosamine  (cytosol)
   Genes: WMS_RS09425 or murA [WMS_RS14820]

11. UDPgalactopyranose mutase (UDPGALM), EC 5.4.99.9
   UDP-D-galactose(2-) -> UDP-D-galacto-1,4-furanose  (cytosol)
   Genes: glf [WMS_RS14435]

Genes: nagA, nagB, WMS_RS05995, 1169293.3.1866.peg, 1169293.3.1992.peg, WMS_RS09445, wecB, WMS_RS13385, galE, WMS_RS06210, WMS_RS09425, murA, 1169293.3.284_5_4.peg, glf